One subsystem of Path2Models BMID000000140913, a genome-scale metabolic model of Francisella tularensis subsp. tularensis TIGB03: 3 reactions and 2 genes.
The model assigns no subsystems; reactions are grouped by the KEGG pathway of their KEGG reaction, so a group may be only a fragment of its pathway. Arrows are two-way because the pipeline did not curate directions.

1. L-tyrosine:2-oxoglutarate aminotransferase, EC 2.6.1.1, 2.6.1.5, 2.6.1.57, 2.6.1.9
   2-oxoglutarate + L-tyrosine zwitterion <=> 3-(4-hydroxyphenyl)pyruvate + L-glutamate  (intracellular)
   Genes: FTU_0923 or FTU_1198

2. L-Tyrosine:oxygen oxidoreductase (deaminating), EC 1.4.3.2
   H(+) + H2O + dioxygen + L-tyrosine zwitterion <=> H(+) + NH4(+) + 3-(4-hydroxyphenyl)pyruvate + hydrogen peroxide  (intracellular)
   Genes: FTU_0923 or FTU_1198

3. L-tyrosine:pyruvate aminotransferase, EC 2.6.1.58
   pyruvate + L-tyrosine zwitterion <=> 3-(4-hydroxyphenyl)pyruvate + L-alanine zwitterion  (intracellular)
   Genes: FTU_0923 or FTU_1198

Subsystem: Tyrosine metabolism